One subsystem of AGORA2 Lachnoclostridium nov ERR2230115, a genome-scale metabolic model of Lachnoclostridium nov ERR2230115, version 2.01: 10 reactions and 6 genes.
Reactions are grouped by the subsystem they have in other AGORA2 strains.

- apoprotein + CoA → acyl carrier protein + H+ + adenosine 3,5-bismonophosphate(4-) in the cytoplasm. acyl-carrier protein synthase (EC 2.7.8.7), no gene assigned.
- 3-methyl-2-oxobutanoate + H2O + 5,10-Methylenetetrahydrofolate → 2-Dehydropantoate + 5,6,7,8-Tetrahydrofolate in the cytoplasm. 3-methyl-2-oxobutanoate hydroxymethyltransferase (EC 2.1.2.11), no gene assigned.
- 2-Dehydropantoate + H+ + NADPH ⇌ NADP+ + (R)-Pantoate in the cytoplasm. 2 dehydropantoate 2 reductase (EC 1.1.1.169), encoded by ERR2230115.contigs.RAST.CDS.2779.
- beta-alanine + ATP + (R)-Pantoate → AMP + H+ + (R)-Pantothenate + Diphosphate in the cytoplasm. pantothenate synthase (EC 6.3.2.1), encoded by ERR2230115.contigs.RAST.CDS.728.
- ATP + (R)-Pantothenate → D-4-Phosphopantothenate + ADP + H+ in the cytoplasm. Pantothenate Kinase (EC 2.7.1.33), encoded by ERR2230115.contigs.RAST.CDS.731.
- D-4-Phosphopantothenate + ATP + L-cysteine → N-((R)-4-Phosphopantothenoyl)-L-cysteine + AMP + H+ + Diphosphate in the cytoplasm. Phosphopantothenate-Cysteine Ligase (EC 6.3.2.-, 6.3.2.5), encoded by ERR2230115.contigs.RAST.CDS.733.
- N-((R)-4-Phosphopantothenoyl)-L-cysteine + H+ → CO2 + Pantetheine 4-phosphate in the cytoplasm. Phosphopantothenoylcysteine Decarboxylase (EC 4.1.1.36), encoded by ERR2230115.contigs.RAST.CDS.733 and ERR2230115.contigs.RAST.CDS.733.
- ATP + H+ + Pantetheine 4-phosphate → Dephospho-CoA + Diphosphate in the cytoplasm. Phosphopantetheine Adenylyltransferase (Ec 2.7.7.3), encoded by ERR2230115.contigs.RAST.CDS.2047.
- ATP + Dephospho-CoA → ADP + CoA + H+ in the cytoplasm. Dephospho Coenzyme A Kinase (EC 2.7.1.24), encoded by ERR2230115.contigs.RAST.CDS.1987.
- D-4-Phosphopantothenate + CTP + L-cysteine → N-((R)-4-Phosphopantothenoyl)-L-cysteine + CMP + H+ + Diphosphate in the cytoplasm. (R)-4-Phosphopantothenate:L-Cysteine Ligase Ec:6.3.2.5, encoded by ERR2230115.contigs.RAST.CDS.733.

Subsystem: CoA synthesis